Arginine and proline metabolism in an organism or community that the file does not name
Subsystem of acIII-FNE-F8 (celawson87/reverseEcology), a genome-scale metabolic model of an organism or community that the file does not name. It holds 24 reactions and 26 genes.
The model file names no subsystems; reactions are grouped by the subsystem or pathway that their identifiers have in BiGG, VMH, KEGG or MetaCyc, so a group may be only a fragment of its pathway.

1. L-Arginine carboxy-lyase (rxn00405_c), EC 4.1.1.19
   L-Arginine + H+ => CO2 + Agmatine  (cytosol)
   Genes: acIII-FNE-F8_CDS_3875

2. N2-Acetyl-L-ornithine:2-oxoglutarate aminotransferase (rxn01637_c), EC 2.6.1.11
   2-Oxoglutarate + N-Acetylornithine <=> L-Glutamate + 2-Acetamido-5-oxopentanoate  (cytosol)
   Genes: acIII-FNE-F8_CDS_2459

3. ATP:L-glutamate 5-phosphotransferase (rxn00179_c), EC 2.7.2.11
   ATP + L-Glutamate + H+ <=> ADP + L-Glutamyl 5-phosphate  (cytosol)
   Genes: acIII-FNE-F8_CDS_4167

4. L-Glutamate-5-semialdehyde:NADP+ 5-oxidoreductase (phosphorylationg) (rxn02373_c), EC 1.2.1.41
   NADPH + L-Glutamyl 5-phosphate => NADP + Phosphate + L-Glutamate5-semialdehyde  (cytosol)
   Genes: acIII-FNE-F8_CDS_4166

5. L-Glutamate 5-semialdehyde:NAD+ oxidoreductase (rxn00183_c), EC 1.2.1.88, 1.5.1.12
   H2O + NAD + L-Glutamate5-semialdehyde => NADH + L-Glutamate + 2 H+  (cytosol)
   Genes: acIII-FNE-F8_CDS_3162

6. L-Ornithine:2-oxo-acid aminotransferase (rxn00467_c), EC 2.6.1.13
   2-Oxoglutarate + Ornithine <=> L-Glutamate + L-Glutamate5-semialdehyde  (cytosol)
   Genes: acIII-FNE-F8_CDS_3173

7. Acetyl-CoA:L-glutamate N-acetyltransferase (rxn00192_c), EC 2.3.1.1
   Acetyl-CoA + L-Glutamate => CoA + H+ + N-Acetyl-L-glutamate  (cytosol)
   Genes: acIII-FNE-F8_CDS_2461 or acIII-FNE-F8_CDS_2881

8. N2-Acetyl-L-ornithine:L-glutamate N-acetyltransferase (rxn01636_c), EC 2.3.1.35
   L-Glutamate + N-Acetylornithine <=> Ornithine + N-Acetyl-L-glutamate  (cytosol)
   Genes: acIII-FNE-F8_CDS_2461

9. L-Ornithine ammonia-lyase(cyclizing) (rxn00471_c), EC 4.3.1.12
   Ornithine => NH3 + H+ + L-Proline  (cytosol)
   Genes: acIII-FNE-F8_CDS_4800

10. L-Proline:NAD+ 5-oxidoreductase (rxn00929_c), EC 1.5.1.2
   NAD + L-Proline <=> NADH + H+ + 1-Pyrroline-5-carboxylate  (cytosol)
   Genes: acIII-FNE-F8_CDS_3315

11. Proline dehydrogenase (rxn09188_c), EC 1.5.99.8
   FAD + L-Proline <=> FADH2 + 1-Pyrroline-5-carboxylate  (cytosol)
   Genes: acIII-FNE-F8_CDS_3162

12. L-Proline:NADP+ 5-oxidoreductase (rxn00931_c), EC 1.5.1.2
   NADP + L-Proline <=> NADPH + H+ + 1-Pyrroline-5-carboxylate  (cytosol)
   Genes: acIII-FNE-F8_CDS_3315

13. Carbamoyl-phosphate:L-ornithine carbamoyltransferase (rxn01019_c), EC 2.1.3.3
   Ornithine + Carbamoylphosphate => Phosphate + 2 H+ + Citrulline  (cytosol)
   Genes: acIII-FNE-F8_CDS_2458

14. ATP:N-acetyl-L-glutamate 5-phosphotransferase (rxn01917_c), EC 2.7.2.8
   ATP + H+ + N-Acetyl-L-glutamate <=> ADP + n-acetylglutamyl-phosphate  (cytosol)
   Genes: acIII-FNE-F8_CDS_2460

15. N-Acetyl-L-glutamate-5-semialdehyde:NADP+ 5-oxidoreductase (rxn02465_c), EC 1.2.1.38
   NADPH + n-acetylglutamyl-phosphate => NADP + Phosphate + 2-Acetamido-5-oxopentanoate  (cytosol)
   Genes: acIII-FNE-F8_CDS_2462

16. D-Proline:oxygen oxidoreductase (deaminating) (rxn02071_c), EC 1.4.3.3
   O2 + D-Proline => H2O2 + 1-Pyrroline-2-carboxylate  (cytosol)
   Genes: acIII-FNE-F8_CDS_4790

17. 4-Guanidinobutanamide amidohydrolase (rxn02275_c), EC 3.5.1.4
   H2O + 4-Guanidinobutanamide => NH3 + 4-Guanidinobutanoate  (cytosol)
   Genes: acIII-FNE-F8_CDS_4271

18. 1-Pyrroline-4-hydroxy-2-carboxylate aminohydrolase (decyclizing) (rxn01635_c), EC 3.5.4.22
   NH3 + 2,5-Dioxopentanoate => H2O + H+ + 1-Pyrroline-4-hydroxy-2-carboxylate  (cytosol)
   Genes: acIII-FNE-F8_CDS_4787

19. 4-Aminobutyraldehyde:NAD+ oxidoreductase (rxn01459_c), EC 1.2.1.3
   H2O + NADP + 4-Aminobutanal => NADPH + 2 H+ + GABA  (cytosol)
   Genes: acIII-FNE-F8_CDS_3902 or acIII-FNE-F8_CDS_4757 or acIII-FNE-F8_CDS_3945 or acIII-FNE-F8_CDS_3484 or acIII-FNE-F8_CDS_3670 or acIII-FNE-F8_CDS_4745 or acIII-FNE-F8_CDS_3944

20. L-Arginine amidinohydrolase (rxn00394_c), EC 3.5.3.1
   H2O + L-Arginine => Ornithine + Urea  (cytosol)
   Genes: acIII-FNE-F8_CDS_4028

21. trans-4-Hydroxy-L-proline 2-epimerase (rxn02360_c), EC 5.1.1.8
   trans-4-Hydroxy-L-proline <=> cis-4-Hydroxy-D-proline  (cytosol)
   Genes: acIII-FNE-F8_CDS_4786

22. cis-4-Hydroxy-D-proline:oxygen oxidoreductase (deaminating) (rxn02946_c), EC 1.4.3.3
   O2 + cis-4-Hydroxy-D-proline => H2O2 + 1-Pyrroline-4-hydroxy-2-carboxylate  (cytosol)
   Genes: acIII-FNE-F8_CDS_4790

23. 4-aminobutanal:NAD+ 1-oxidoreductase (rxn01851_c), EC 1.2.1.-, 1.2.1.19, 1.2.1.3
   H2O + NAD + 4-Aminobutanal => NADH + 2 H+ + GABA  (cytosol)
   Genes: acIII-FNE-F8_CDS_2585 or (acIII-FNE-F8_CDS_3902 or acIII-FNE-F8_CDS_4757 or acIII-FNE-F8_CDS_3945 or acIII-FNE-F8_CDS_3484 or acIII-FNE-F8_CDS_3670 or acIII-FNE-F8_CDS_4745 or acIII-FNE-F8_CDS_3944)

24. trans-4-Hydroxy-L-proline:NAD+ oxidoreductase (rxn02359_c), EC 1.5.-.-
   FAD + trans-4-Hydroxy-L-proline <=> FADH2 + 3-Hydroxy-L-1-pyrroline-5-carboxylate  (cytosol)
   Genes: acIII-FNE-F8_CDS_3162